GCA_900637515.1 (dienerlab/2026_strain_course): stearate biosynthesis IV
Organism: an organism or community that the file does not name
62 reactions and 5 genes.

reaction | equation | compartment | EC | gene rule | PMID
rxn05329_c0: (3R)-3-Hydroxybutanoyl-[acyl-carrier-protein] hydro-lyase | (R)-3-Hydroxybutanoyl-[acyl-carrier protein] -> H2O + But-2-enoyl-[acyl-carrier protein] | cytosol | 4.2.1.59 | - | -
rxn07981_c0: 3-hydroxyacyl-[acyl-carrier-protein] dehydratase (n-C4:0) | (R)-3-Hydroxyacyl-[acyl-carrier protein] <-> H2O + But-2-enoyl-[acyl-carrier protein] | cytosol | 4.2.1.59 | - | -
rxn05330_c0: (3R)-3-Hydroxybutanoyl-[acyl-carrier-protein] hydro-lyase | D-3-Hydroxyhexanoyl-[acp] <-> H2O + (2E)-Hexenoyl-[acp] | cytosol | 4.2.1.59 | - | -
rxn05332_c0: (3R)-3-Hydroxypalmitoyl-[acyl-carrier-protein] hydro-lyase | R-3-hydroxypalmitoyl-acyl-carrierprotein- <-> H2O + (2E)-Hexadecenoyl-[acp] | cytosol | 4.2.1.59 | - | -
rxn05334_c0: (3R)-3-Hydroxybutanoyl-[acyl-carrier-protein] hydro-lyase | (R)-3-Hydroxyoctanoyl-[acyl-carrier protein] -> H2O + (2E)-Octenoyl-[acp] | cytosol | 4.2.1.59 | - | -
rxn05335_c0: (3R)-3-Hydroxypalmitoyl-[acyl-carrier-protein] hydro-lyase | HMA <-> H2O + (2E)-Tetradecenoyl-[acp] | cytosol | 4.2.1.59 | - | -
rxn05336_c0: (3R)-3-Hydroxypalmitoyl-[acyl-carrier-protein]:NADP+ oxidoreductase | NADP + R-3-hydroxypalmitoyl-acyl-carrierprotein- <-> H+ + NADPH + 3-oxohexadecanoyl-acp | cytosol | 1.1.1.100 | LR134375_1_1192 | -
rxn05337_c0: (3R)-3-Hydroxyhexanoyl-[acyl-carrier-protein]:NADP+ oxidoreductase | NADP + D-3-Hydroxyhexanoyl-[acp] <-> H+ + NADPH + 3-Oxohexanoyl-[acp] | cytosol | 1.1.1.100 | LR134375_1_1192 | -
rxn05339_c0: (3R)-3-Hydroxybutanoyl-[acyl-carrier protein]:NADP+ oxidoreductase | NADP + (R)-3-Hydroxybutanoyl-[acyl-carrier protein] <-> H+ + NADPH + Acetoacetyl-ACP | cytosol | 1.1.1.100 | LR134375_1_1192 | -
rxn05340_c0: (3R)-3-Hydroxydodecanoyl-[acyl-carrier-protein]:NADP+ oxidoreductase | NADP + D-3-Hydroxydodecanoyl-[acp] <-> H+ + NADPH + 3-oxododecanoyl-acp | cytosol | 1.1.1.100 | LR134375_1_1192 | -
rxn05341_c0: (3R)-3-Hydroxyoctanoyl-[acyl-carrier-protein]:NADP+ oxidoreductase | NADP + (R)-3-Hydroxyoctanoyl-[acyl-carrier protein] <-> H+ + NADPH + 3-oxooctanoyl-acp | cytosol | 1.1.1.100 | LR134375_1_1192 | -
rxn05342_c0: (3R)-3-Hydroxytetradecanoyl-[acyl-carrier-protein]:NADP+ oxidoreductase | NADP + HMA <-> H+ + NADPH + 3-oxotetradecanoyl-acp | cytosol | 1.1.1.100 | LR134375_1_1192 | -
rxn05343_c0: Octanoyl-[acyl-carrier protein]:malonyl-[acyl-carrier-protein] C-acyltransferase (decarboxylating) | H+ + Octanoyl-ACP + Malonyl-acyl-carrierprotein- -> CO2 + 3-oxodecanoyl-acp + ACP | cytosol | 2.3.1.179, 2.3.1.41 | LR134375_1_1189 or LR134375_1_1195 | -
rxn05338_c0: (3R)-3-Hydroxydecanoyl-[acyl-carrier-protein]:NADP+ oxidoreductase | H+ + NADPH + 3-oxodecanoyl-acp -> NADP + (R)-3-Hydroxydecanoyl-[acyl-carrier protein] | cytosol | 1.1.1.100 | LR134375_1_1192 | -
rxn05333_c0: (3R)-3-Hydroxybutanoyl-[acyl-carrier-protein] hydro-lyase | (R)-3-Hydroxydecanoyl-[acyl-carrier protein] <-> H2O + (2E)-Decenoyl-[acp] | cytosol | 4.2.1.59 | - | -
rxn05344_c0: Tetradecanoyl-[acyl-carrier protein]:malonyl-[acyl-carrier-protein] C-acyltransferase (decarboxylating) | H+ + Myristoyl-ACP + Malonyl-acyl-carrierprotein- -> CO2 + 3-oxohexadecanoyl-acp + ACP | cytosol | 2.3.1.179, 2.3.1.41 | LR134375_1_1189 or LR134375_1_1195 | -
rxn05345_c0: dodecanoyl-[acyl-carrier-protein]:malonyl-[acyl-carrier-protein] C-acyltransferase (decarboxylating) | H+ + Dodecanoyl-ACP + Malonyl-acyl-carrierprotein- -> CO2 + 3-oxotetradecanoyl-acp + ACP | cytosol | 2.3.1.179, 2.3.1.41 | LR134375_1_1189 or LR134375_1_1195 | -
rxn05346_c0: butyryl-[acyl-carrier protein]:malonyl-[acyl-carrier-protein] C-acyltransferase (decarboxylating) | H+ + Butyryl-ACP + Malonyl-acyl-carrierprotein- -> CO2 + 3-Oxohexanoyl-[acp] + ACP | cytosol | 2.3.1.179, 2.3.1.41 | LR134375_1_1189 or LR134375_1_1195 | -
rxn05347_c0: Acyl-[acyl-carrier-protein]:malonyl-[acyl-carrier-protein] C-acyltransferase (decarboxylating) | H+ + Malonyl-acyl-carrierprotein- + Acetyl-ACP -> CO2 + Acetoacetyl-ACP + ACP | cytosol | 2.3.1.179, 2.3.1.41 | LR134375_1_1189 or LR134375_1_1195 | -
rxn05348_c0: Decanoyl-[acyl-carrier protein]:malonyl-[acyl-carrier-protein] C-acyltransferase (decarboxylating) | H+ + Decanoyl-ACP + Malonyl-acyl-carrierprotein- -> CO2 + 3-oxododecanoyl-acp + ACP | cytosol | 2.3.1.179, 2.3.1.41 | LR134375_1_1189 or LR134375_1_1195 | -
rxn05350_c0: hexanoyl-[acyl-carrier protein]:malonyl-[acyl-carrier-protein] C-acyltransferase (decarboxylating) | H+ + Hexanoyl-ACP + Malonyl-acyl-carrierprotein- -> CO2 + 3-oxooctanoyl-acp + ACP | cytosol | 2.3.1.179, 2.3.1.41 | LR134375_1_1189 or LR134375_1_1195 | -
rxn05360_c0: 4-methyl-3-oxo-hexanoyl-ACP:NADP+ oxidoreductase | H+ + NADPH + 4-methyl-3-oxo-hexanoyl-ACP <-> NADP + 4-methyl-3-hydroxy-hexanoyl-ACP | cytosol | 1.1.1.100 | LR134375_1_1192 | -
rxn05364_c0: 6-methyl-3-oxo-octanoyl-ACP:NADP+ oxidoreductase | H+ + NADPH + 6-methyl-3-oxo-octanoyl-ACP <-> NADP + 6-methyl-3-hydroxy-octanoyl-ACP | cytosol | 1.1.1.100 | LR134375_1_1192 | -
rxn05368_c0: 8-methyl-3-oxo-decanoyl-ACP:NADP+ oxidoreductase | H+ + NADPH + 8-methyl-3-oxo-decanoyl-ACP <-> NADP + 8-methyl-3-hydroxy-decanoyl-ACP | cytosol | 1.1.1.100 | LR134375_1_1192 | -
rxn05372_c0: 10-methyl-3-oxo-dodecanoyl-ACP:NADP+ oxidoreductase | H+ + NADPH + 10-methyl-3-oxo-dodecanoyl-ACP <-> NADP + 10-methyl-3-hydroxy-dodecanoyl-ACP | cytosol | 1.1.1.100 | LR134375_1_1192 | -
rxn05376_c0: 12-methyl-3-oxo-tetra-decanoyl-ACP:NADP+ oxidoreductase | H+ + NADPH + 12-methyl-3-oxo-tetra-decanoyl-ACP <-> NADP + 12-methyl-3-hydroxy-tetra-decanoyl-ACP | cytosol | 1.1.1.100 | LR134375_1_1192 | -
rxn05380_c0: 14-methyl-3-oxo-hexa-decanoyl-ACP:NADP+ oxidoreductase | H+ + NADPH + 14-methyl-3-oxo-hexa-decanoyl-ACP <-> NADP + 14-methyl-3-hydroxy-hexa-decanoyl-ACP | cytosol | 1.1.1.100 | LR134375_1_1192 | -
rxn05385_c0: 5-methyl-3-oxo-hexanoyl-ACP:NADP+ oxidoreductase | H+ + NADPH + 5-methyl-3-oxo-hexanoyl-ACP <-> NADP + 5-methyl-3-hydroxy-hexanoyl-ACP | cytosol | 1.1.1.100 | LR134375_1_1192 | -
rxn05389_c0: 7-methyl-3-oxo-octanoyl-ACP:NADP+ oxidoreductase | H+ + NADPH + 7-methyl-3-oxo-octanoyl-ACP <-> NADP + 7-methyl-3-hydroxy-octanoyl-ACP | cytosol | 1.1.1.100 | LR134375_1_1192 | -
rxn05393_c0: 9-methyl-3-oxo-decanoyl-ACP:NADP+ oxidoreductase | H+ + NADPH + 9-methyl-3-oxo-decanoyl-ACP <-> NADP + 9-methyl-3-hydroxy-decanoyl-ACP | cytosol | 1.1.1.100 | LR134375_1_1192 | -
rxn05397_c0: 11-methyl-3-oxo-dodecanoyl-ACP:NADP+ oxidoreductase | H+ + NADPH + 11-methyl-3-oxo-dodecanoyl-ACP <-> NADP + 11-methyl-3-hydroxy-dodecanoyl-ACP | cytosol | 1.1.1.100 | LR134375_1_1192 | -
rxn05401_c0: 13-methyl-3-oxo-tetra-decanoyl-ACP:NADP+ oxidoreductase | H+ + NADPH + 13-methyl-3-oxo-tetra-decanoyl-ACP <-> NADP + 13-methyl-3-hydroxy-tetra-decanoyl-ACP | cytosol | 1.1.1.100 | LR134375_1_1192 | -
rxn05405_c0: 15-methyl-3-oxo-hexa-decanoyl-ACP:NADP+ oxidoreductase | H+ + NADPH + 15-methyl-3-oxo-hexa-decanoyl-ACP <-> NADP + 15-methyl-3-hydroxy-hexa-decanoyl-ACP | cytosol | 1.1.1.100 | LR134375_1_1192 | -
rxn05410_c0: 4-methyl-3-oxo-pentanoyl-ACP:NADP+ oxidoreductase | H+ + NADPH + 4-methyl-3-oxo-pentanoyl-ACP <-> NADP + 4-methyl-3-hydroxy-pentanoyl-ACP | cytosol | 1.1.1.100 | LR134375_1_1192 | -
rxn05414_c0: 6-methyl-3-oxo-heptanoyl-ACP:NADP+ oxidoreductase | H+ + NADPH + 6-methyl-3-oxo-heptanoyl-ACP <-> NADP + 6-methyl-3-hydroxy-heptanoyl-ACP | cytosol | 1.1.1.100 | LR134375_1_1192 | -
rxn05418_c0: 8-methyl-3-oxo-nonanoyl-ACP:NADP+ oxidoreductase | H+ + NADPH + 8-methyl-3-oxo-nonanoyl-ACP <-> NADP + 8-methyl-3-hydroxy-nonanoyl-ACP | cytosol | 1.1.1.100 | LR134375_1_1192 | -
rxn05422_c0: 10-methyl-3-oxo-undecanoyl-ACP:NADP+ oxidoreductase | H+ + NADPH + 10-methyl-3-oxo-undecanoyl-ACP <-> NADP + 10-methyl-3-hydroxy-undecanoyl-ACP | cytosol | 1.1.1.100 | LR134375_1_1192 | -
rxn05426_c0: 12-methyl-3-oxo-tridecanoyl-ACP:NADP+ oxidoreductase | H+ + NADPH + 12-methyl-3-oxo-tridecanoyl-ACP <-> NADP + 12-methyl-3-hydroxy-tridecanoyl-ACP | cytosol | 1.1.1.100 | LR134375_1_1192 | -
rxn05430_c0: 14-methyl-3-oxo-pentadecanoyl-ACP:NADP+ oxidoreductase | H+ + NADPH + 14-methyl-3-oxo-pentadecanoyl-ACP <-> NADP + 14-methyl-3-hydroxy-pentadecanoyl-ACP | cytosol | 1.1.1.100 | LR134375_1_1192 | -
rxn05461_c0: 3-Hydroxyoctodecanoyl-ACP:NADP+ oxidoreductase | H+ + NADPH + 3-Oxooctodecanoyl-ACP <-> NADP + 3-Hydroxyoctodecanoyl-ACP | cytosol | 1.1.1.100 | LR134375_1_1192 | -
rxn06556_c0: Dodecanoyl-[acyl-carrier-protein] hydrolase | H2O + Dodecanoyl-ACP -> H+ + ACP + ddca | cytosol | 3.1.2.21 | LR134375_1_1319 or LR134375_1_1767 | -
rxn06698_c0: (3R)-3-Hydroxypalmitoyl-[acyl-carrier protein] hydro-lyase | R-3-hydroxypalmitoyl-acyl-carrierprotein- <-> H2O + 2-Hexadecenoyl-[acyl-carrier protein] | cytosol | 4.2.1.59 | - | -
rxn07997_c0: 3-oxoacyl-[acyl-carrier-protein] synthase (n-C12:1) | H+ + Malonyl-acyl-carrierprotein- + cis-dec-3-enoyl-[acyl-carrier protein] -> CO2 + ACP + 3-oxo-cis-dodec-5-enoyl-[acyl-carrier protein] | cytosol | 2.3.1.179, 2.3.1.41 | LR134375_1_1189 | -
rxn07987_c0: 3-oxoacyl-[acyl-carrier-protein] reductase (n-C12:1) | H+ + NADPH + 3-oxo-cis-dodec-5-enoyl-[acyl-carrier protein] <-> NADP + (R)-3-hydroxy-cis-dodec-5-enoyl-[acyl-carrier protein] | cytosol | 1.1.1.100 | LR134375_1_1192 | -
rxn07976_c0: 3-hydroxyacyl-[acyl-carrier-protein] dehydratase (n-C12:1) | (R)-3-hydroxy-cis-dodec-5-enoyl-[acyl-carrier protein] -> H2O + trans-3-cis-5-dodecenoyl-[acyl-carrier protein] | cytosol | 4.2.1.59 | - | -
rxn07998_c0: 3-oxoacyl-[acyl-carrier-protein] synthase (n-C14:1) | H+ + Malonyl-acyl-carrierprotein- + cis-dodec-5-enoyl-[acyl-carrier protein] -> CO2 + ACP + 3-oxo-cis-myristol-7-eoyl-[acyl-carrier protein] | cytosol | 2.3.1.179, 2.3.1.41 | LR134375_1_1189 | -
rxn07989_c0: 3-oxoacyl-[acyl-carrier-protein] reductase (n-C14:1) | H+ + NADPH + 3-oxo-cis-myristol-7-eoyl-[acyl-carrier protein] <-> NADP + (R)-3-hydroxy-cis-myristol-7-eoyl-[acyl-carrier protein] | cytosol | 1.1.1.100 | LR134375_1_1192 | -
rxn07977_c0: 3-hydroxyacyl-[acyl-carrier-protein] dehydratase (n-C14:1) | (R)-3-hydroxy-cis-myristol-7-eoyl-[acyl-carrier protein] -> H2O + trans-3-cis-7-myristoleoyl-[acyl-carrier protein] | cytosol | 4.2.1.59 | - | -
rxn08000_c0: 3-oxoacyl-[acyl-carrier-protein] synthase (n-C16:1) | H+ + Malonyl-acyl-carrierprotein- + Tetradecenoyl-ACP -> CO2 + ACP + 3-oxo-cis-palm-9-eoyl-[acyl-carrier protein] | cytosol | 2.3.1.179, 2.3.1.41 | LR134375_1_1189 | -
rxn07991_c0: 3-oxoacyl-[acyl-carrier-protein] reductase (n-C16:1) | H+ + NADPH + 3-oxo-cis-palm-9-eoyl-[acyl-carrier protein] <-> NADP + (R)-3-hydroxy-cis-palm-9-eoyl-[acyl-carrier protein] | cytosol | 1.1.1.100 | LR134375_1_1192 | -
rxn07978_c0: 3-hydroxyacyl-[acyl-carrier-protein] dehydratase (n-C16:1) | (R)-3-hydroxy-cis-palm-9-eoyl-[acyl-carrier protein] -> H2O + trans-3-cis-9-palmitoleoyl-[acyl-carrier protein] | cytosol | 4.2.1.59 | - | -
rxn08001_c0: 3-oxoacyl-[acyl-carrier-protein] synthase (n-C18:0) | H+ + Malonyl-acyl-carrierprotein- + Palmitoyl-ACP -> CO2 + ACP + 3-Oxooctadecanoyl-[acyl-carrier protein] | cytosol | 2.3.1.179, 2.3.1.41 | LR134375_1_1189 | -
rxn07992_c0: 3-oxoacyl-[acyl-carrier-protein] reductase (n-C18:0) | H+ + NADPH + 3-Oxooctadecanoyl-[acyl-carrier protein] <-> NADP + R-3-Hydroxyoctadecanoyl-acyl-carrierprotein- | cytosol | 1.1.1.100 | LR134375_1_1192 | -
rxn07979_c0: 3-hydroxyacyl-[acyl-carrier-protein] dehydratase (n-C18:0) | R-3-Hydroxyoctadecanoyl-acyl-carrierprotein- -> H2O + trans-octadec-2-enoyl-[acyl-carrier protein] | cytosol | 4.2.1.59 | - | -
rxn08002_c0: 3-oxoacyl-[acyl-carrier-protein] synthase (n-C18:1) | H+ + Malonyl-acyl-carrierprotein- + Hexadecenoyl-ACP -> CO2 + ACP + 3-oxo-cis-vacc-11-enoyl-[acyl-carrier protein] | cytosol | 2.3.1.179, 2.3.1.41 | LR134375_1_1189 | -
rxn07993_c0: 3-oxoacyl-[acyl-carrier-protein] reductase (n-C18:1) | H+ + NADPH + 3-oxo-cis-vacc-11-enoyl-[acyl-carrier protein] <-> NADP + (R)-3-hydroxy-cis-vacc-11-enoyl-[acyl-carrier protein] | cytosol | 1.1.1.100 | LR134375_1_1192 | -
rxn07980_c0: 3-hydroxyacyl-[acyl-carrier-protein] dehydratase (n-C18:1) | (R)-3-hydroxy-cis-vacc-11-enoyl-[acyl-carrier protein] -> H2O + trans-3-cis-11-vacceoyl-[acyl-carrier protein] | cytosol | 4.2.1.59 | - | -
rxn13667_c0: b-ketoacyl synthetase (Iso-C14:0) | 12 H+ + 8 NADPH + 4 Malonyl-acyl-carrierprotein- + Iso-C6:0 ACP -> 4 H2O + 4 CO2 + 8 NADP + 4 ACP + Iso-C14:0 ACP | cytosol | 2.3.1.179, 2.3.1.41 | LR134375_1_1189 | -
rxn13668_c0: b-ketoacyl synthetase (Iso-C15:0) | 12 H+ + 8 NADPH + 4 Malonyl-acyl-carrierprotein- + Iso-C7:0 ACP -> 4 H2O + 4 CO2 + 8 NADP + 4 ACP + iso-C15:0 ACP | cytosol | 2.3.1.179, 2.3.1.41 | LR134375_1_1189 | -
rxn13669_c0: b-ketoacyl synthetase (C15:0) | 15 H+ + 10 NADPH + 5 Malonyl-acyl-carrierprotein- + Fatty Acid (n-C5:0 ACP) -> 5 H2O + 5 CO2 + 10 NADP + 5 ACP + pentadecanoyl-ACP (n-C15:0ACP) | cytosol | 2.3.1.179, 2.3.1.41 | LR134375_1_1189 | -
rxn13671_c0: b-ketoacyl synthetase (Iso-C16:0) | 15 H+ + 10 NADPH + 5 Malonyl-acyl-carrierprotein- + Iso-C6:0 ACP -> 5 H2O + 5 CO2 + 10 NADP + 5 ACP + Iso-C16:0 ACP | cytosol | 2.3.1.179, 2.3.1.41 | LR134375_1_1189 | -
rxn13673_c0: b-ketoacyl synthetase (C17:0) | 18 H+ + 12 NADPH + 6 Malonyl-acyl-carrierprotein- + Fatty Acid (n-C5:0 ACP) -> 6 H2O + 6 CO2 + 12 NADP + 6 ACP + heptadecanoyl-ACP (n-C17:0ACP) | cytosol | 2.3.1.179, 2.3.1.41 | LR134375_1_1189 | -

Genes: LR134375_1_1192, LR134375_1_1189, LR134375_1_1195, LR134375_1_1319, LR134375_1_1767